Xylene degradation - Klebsiella pneumoniae JM45
KEGG pathway kpj00622
Organism: Klebsiella pneumoniae JM45 (Prokaryotes > Bacteria > Enterobacteria > Klebsiella)
Projected from a reference pathway through KEGG orthologs, so not all of it need apply to this organism.
Class: Metabolism > Xenobiotics biodegradation and metabolism

## Benzoate degradation, benzoate => catechol / methylbenzoate => methylcatechol (module M00551, complete in this genome)
1) Benzoate => (1R,6S)-1,6-Dihydroxycyclohexa-2,4-diene-1-carboxylate. Benzoate + NADH + H+ + Oxygen <=> (1R,6S)-1,6-Dihydroxycyclohexa-2,4-diene-1-carboxylate + NAD+ (R05621, EC 1.14.12.10). Catalysed by benzoate/toluate 1,2-dioxygenase subunit alpha: N559_2418; benzoate/toluate 1,2-dioxygenase subunit beta: N559_2419; benzoate/toluate 1,2-dioxygenase reductase component: N559_2420.
2) (1R,6S)-1,6-Dihydroxycyclohexa-2,4-diene-1-carboxylate => Catechol. (1R,6S)-1,6-Dihydroxycyclohexa-2,4-diene-1-carboxylate + NAD+ <=> Catechol + NADH + CO2 + H+ (R00813, EC 1.3.1.25). Catalysed by dihydroxycyclohexadiene carboxylate dehydrogenase: N559_2421.
3) New starting compound: Toluate => cis-1,2-Dihydroxy-4-methylcyclohexa-3,5-diene-1-carboxylate. Toluate + Oxygen + NADH + H+ <=> cis-1,2-Dihydroxy-4-methylcyclohexa-3,5-diene-1-carboxylate + NAD+ (R05290, EC 1.14.12.-). Catalysed by benzoate/toluate 1,2-dioxygenase subunit alpha: N559_2418; benzoate/toluate 1,2-dioxygenase subunit beta: N559_2419; benzoate/toluate 1,2-dioxygenase reductase component: N559_2420.
4) cis-1,2-Dihydroxy-4-methylcyclohexa-3,5-diene-1-carboxylate => 4-Methylcatechol. cis-1,2-Dihydroxy-4-methylcyclohexa-3,5-diene-1-carboxylate + NAD+ <=> 4-Methylcatechol + CO2 + NADH + H+ (R05292, EC 1.3.1.67). Catalysed by dihydroxycyclohexadiene carboxylate dehydrogenase: N559_2421.
5) New starting compound: o-Toluate => 1,2-Dihydroxy-6-methylcyclohexa-3,5-dienecarboxylate. o-Toluate + Oxygen + NADH + H+ <=> 1,2-Dihydroxy-6-methylcyclohexa-3,5-dienecarboxylate + NAD+ (R05428, EC 1.14.12.-). Catalysed by benzoate/toluate 1,2-dioxygenase subunit alpha: N559_2418; benzoate/toluate 1,2-dioxygenase subunit beta: N559_2419; benzoate/toluate 1,2-dioxygenase reductase component: N559_2420.
6) 1,2-Dihydroxy-6-methylcyclohexa-3,5-dienecarboxylate => 2,3-Dihydroxytoluene. 1,2-Dihydroxy-6-methylcyclohexa-3,5-dienecarboxylate + NAD+ <=> 2,3-Dihydroxytoluene + NADH + CO2 + H+ (R05314, EC 1.3.1.68). Catalysed by dihydroxycyclohexadiene carboxylate dehydrogenase: N559_2421.
7) New starting compound: m-Methylbenzoate => 1,6-Dihydroxy-5-methylcyclohexa-2,4-dienecarboxylate. m-Methylbenzoate + NADH + Oxygen + H+ <=> 1,6-Dihydroxy-5-methylcyclohexa-2,4-dienecarboxylate + NAD+ (R05665, EC 1.14.12.-). Catalysed by benzoate/toluate 1,2-dioxygenase subunit alpha: N559_2418; benzoate/toluate 1,2-dioxygenase subunit beta: N559_2419; benzoate/toluate 1,2-dioxygenase reductase component: N559_2420.
8) 1,6-Dihydroxy-5-methylcyclohexa-2,4-dienecarboxylate => 2,3-Dihydroxytoluene. 1,6-Dihydroxy-5-methylcyclohexa-2,4-dienecarboxylate + NAD+ <=> 2,3-Dihydroxytoluene + CO2 + NADH + H+ (R05309, EC 1.3.1.-). Catalysed by dihydroxycyclohexadiene carboxylate dehydrogenase: N559_2421.

## Xylene degradation, xylene => methylbenzoate (module M00537, partly present)
1) p-Xylene => 4-Methylbenzyl alcohol. Reaction R05288. No gene is listed for this step.
2) 4-Methylbenzyl alcohol => p-Tolualdehyde. 4-Methylbenzyl alcohol + NAD+ <=> p-Tolualdehyde + NADH + H+ (R05282, EC 1.1.1.90). Catalysed by aryl-alcohol dehydrogenase: N559_2342.
3) p-Tolualdehyde => Toluate. p-Tolualdehyde + NADP+ + H2O <=> Toluate + NADPH + H+ (R05289, EC 1.2.1.28). Catalysed by benzaldehyde dehydrogenase (NAD): N559_2369.
4) New starting compound: o-Xylene => 2-Methylbenzyl alcohol. Reaction R05442. No gene is listed for this step.
5) 2-Methylbenzyl alcohol => 2-Methylbenzaldehyde. 2-Methylbenzyl alcohol + NAD+ <=> 2-Methylbenzaldehyde + NADH + H+ (R05348, EC 1.1.1.90). Catalysed by aryl-alcohol dehydrogenase: N559_2342.
6) 2-Methylbenzaldehyde => o-Toluate. 2-Methylbenzaldehyde + NADP+ + H2O <=> o-Toluate + NADPH + H+ (R05663, EC 1.2.1.28). Catalysed by benzaldehyde dehydrogenase (NAD): N559_2369.
7) New starting compound: m-Xylene => 3-Methylbenzyl alcohol. Reaction R05443. No gene is listed for this step.
8) 3-Methylbenzyl alcohol => 3-Methylbenzaldehyde. 3-Methylbenzyl alcohol + NAD+ <=> 3-Methylbenzaldehyde + NADH + H+ (R05347, EC 1.1.1.90). Catalysed by aryl-alcohol dehydrogenase: N559_2342.
9) 3-Methylbenzaldehyde => m-Methylbenzoate. 3-Methylbenzaldehyde + NADP+ + H2O <=> m-Methylbenzoate + NADPH + H+ (R05664, EC 1.2.1.28). Catalysed by benzaldehyde dehydrogenase (NAD): N559_2369.

## Further reactions
* 2-Hydroxy-2,4-pentadienoate => 4-Hydroxy-2-oxopentanoate. 2-Hydroxy-2,4-pentadienoate + H2O <=> 4-Hydroxy-2-oxopentanoate (R02601, EC 4.2.1.80). Catalysed by 2-keto-4-pentenoate hydratase: N559_2171.
* 4-Hydroxy-2-oxopentanoate => Pyruvate + Acetaldehyde. Acetaldehyde + Pyruvate <=> 4-Hydroxy-2-oxopentanoate (R00750, EC 4.1.3.39). Catalysed by 4-hydroxy 2-oxovalerate aldolase: N559_2173.
* Acetaldehyde <=> Acetyl-CoA. Acetaldehyde + CoA + NAD+ <=> Acetyl-CoA + NADH + H+ (R00228, EC 1.2.1.10). Catalysed by acetaldehyde dehydrogenase: N559_2172.
* 2-Hydroxy-5-methyl-cis,cis-muconate <=> 2-Oxo-5-methyl-cis-muconate (R05389, EC 5.3.2.6). Catalysed by 4-oxalocrotonate tautomerase: N559_2396.
* Toluate => cis-1,2-Dihydroxy-4-methylcyclohexa-3,5-diene-1-carboxylate. Toluate + Oxygen + NADPH + H+ <=> cis-1,2-Dihydroxy-4-methylcyclohexa-3,5-diene-1-carboxylate + NADP+ (R05291, EC 1.14.12.-). Catalysed by benzoate/toluate 1,2-dioxygenase subunit alpha: N559_2418; benzoate/toluate 1,2-dioxygenase subunit beta: N559_2419; benzoate/toluate 1,2-dioxygenase reductase component: N559_2420.
* cis-1,2-Dihydroxy-4-methylcyclohexa-3,5-diene-1-carboxylate => 4-Methylcatechol. cis-1,2-Dihydroxy-4-methylcyclohexa-3,5-diene-1-carboxylate + NADP+ <=> 4-Methylcatechol + CO2 + NADPH + H+ (R05293, EC 1.3.1.67). Catalysed by dihydroxycyclohexadiene carboxylate dehydrogenase: N559_2421.

## Modules complete in this genome
* Benzoate degradation, benzoate => catechol / methylbenzoate => methylcatechol (M00551)
